KBase model GCF_000022965.1: Pentose phosphate pathway
Organism: Bifidobacterium animalis subsp. lactis DSM 10140
11 reactions and 11 genes.
The model file names no subsystems; reactions are grouped by the subsystem or pathway that their identifiers have in BiGG, VMH, KEGG or MetaCyc, so a group may be only a fragment of its pathway.

1. ATP:D-ribose 5-phosphotransferase (rxn00772_c0), EC 2.7.1.15
   ATP + D-Ribose ⇌ ADP + H+ + ribose-5-phosphate  (cytosol)
   Genes: BALAT_RS07415
   KEGG R01051

2. D-ribose-5-phosphate aldose-ketose-isomerase (rxn00777_c0), EC 5.3.1.6
   ribose-5-phosphate ⇌ D-Ribulose5-phosphate  (cytosol)
   Genes: rpiA [BALAT_RS02090]
   KEGG R01056

3. D-Ribulose-5-phosphate 3-epimerase (rxn01116_c0), EC 5.1.3.1
   D-Ribulose5-phosphate ⇌ D-Xylulose5-phosphate  (cytosol)
   Genes: rpe [BALAT_RS03900]
   KEGG R01529

4. D-Xylulose 5-phosphate D-glyceraldehyde-3-phosphate-lyase (adding phosphate; acetyl-phosphate-forming) (rxn01187_c0), EC 4.1.2.22, 4.1.2.9
   Phosphate + D-Xylulose5-phosphate → H2O + Glyceraldehyde3-phosphate + Acetylphosphate  (cytosol)
   Genes: BALAT_RS04795
   KEGG R01621

5. sedoheptulose-7-phosphate:D-glyceraldehyde-3-phosphate glyceronetransferase (rxn01333_c0), EC 2.2.1.2
   Glyceraldehyde3-phosphate + Sedoheptulose7-phosphate ⇌ D-fructose-6-phosphate + D-Erythrose4-phosphate  (cytosol)
   Genes: tal [BALAT_RS04160]
   KEGG R08575

6. Sedoheptulose-7-phosphate:D-glyceraldehyde-3-phosphate glycolaldehyde transferase (rxn01200_c0), EC 2.2.1.1
   Glyceraldehyde3-phosphate + Sedoheptulose7-phosphate ⇌ ribose-5-phosphate + D-Xylulose5-phosphate  (cytosol)
   Genes: tkt [BALAT_RS04155]
   KEGG R01641

7. ATP:D-ribose-5-phosphate diphosphotransferase (rxn00770_c0), EC 2.7.6.1
   ATP + ribose-5-phosphate ⇌ AMP + H+ + PRPP  (cytosol)
   Genes: BALAT_RS07410 and BALAT_RS03665
   KEGG R01049

8. Deoxyribokinase (rxn01987_c0), EC 2.7.1.15
   ADP + H+ + deoxyribose-5-phosphate ⇌ ATP + Thyminose  (cytosol)
   Genes: BALAT_RS07415
   KEGG R02750

9. beta-D-Glucose-6-phosphate:NADP+ 1-oxoreductase (rxn01975_c0), EC 1.1.1.49
   NADP + beta-D-Glucose 6-phosphate ⇌ NADPH + H+ + 6-phospho-D-glucono-1-5-lactone  (cytosol)
   Genes: zwf [BALAT_RS05130]
   KEGG R02736

10. 6-Phospho-D-glucono-1,5-lactone lactonohydrolase (rxn01476_c0), EC 3.1.1.31
   H2O + 6-phospho-D-glucono-1-5-lactone → H+ + 6-Phospho-D-gluconate  (cytosol)
   Genes: pgl [BALAT_RS05140]
   KEGG R02035

11. 6-Phospho-D-gluconate:NADP+ 2-oxidoreductase (decarboxylating) (rxn01115_c0), EC 1.1.1.351, 1.1.1.44
   NADP + 6-Phospho-D-gluconate → NADPH + CO2 + D-Ribulose5-phosphate  (cytosol)
   Genes: gndA [BALAT_RS05145]
   KEGG R01528

Genes: rpiA, BALAT_RS07415, rpe, pgl, tal, BALAT_RS07410, BALAT_RS03665, gndA, BALAT_RS04795, tkt, zwf